# Biosynthesis of amino acids - Entomoplasma freundtii
KEGG pathway efr01230
Organism: Entomoplasma freundtii (Prokaryotes > Bacteria > Mycoplasmatota > Entomoplasma)
Projected from a reference pathway through KEGG orthologs, so not all of it need apply to this organism.
Class: Pathway map

[Glycolysis, core module involving three-carbon compounds (module M00002, complete in this genome)]
Step 1: Glycerone phosphate <=> D-Glyceraldehyde 3-phosphate. D-Glyceraldehyde 3-phosphate <=> Glycerone phosphate (R01015, EC 5.3.1.1). Catalysed by triosephosphate isomerase (TIM): tpiA (EFREU_v1c01610).
Step 2: D-Glyceraldehyde 3-phosphate <=> 3-Phospho-D-glyceroyl phosphate. D-Glyceraldehyde 3-phosphate + Orthophosphate + NAD+ <=> 3-Phospho-D-glyceroyl phosphate + NADH + H+ (R01061, EC 1.2.1.12). Catalysed by glyceraldehyde 3-phosphate dehydrogenase (phosphorylating): gap (EFREU_v1c04300).
Step 3: 3-Phospho-D-glyceroyl phosphate <=> 3-Phospho-D-glycerate. ATP + 3-Phospho-D-glycerate <=> ADP + 3-Phospho-D-glyceroyl phosphate (R01512, EC 2.7.2.3). Catalysed by phosphoglycerate kinase: pgk (EFREU_v1c04320).
Step 4: 3-Phospho-D-glycerate <=> 2-Phospho-D-glycerate. 2-Phospho-D-glycerate <=> 3-Phospho-D-glycerate (R01518, EC 5.4.2.12). Catalysed by 2,3-bisphosphoglycerate-independent phosphoglycerate mutase: gpm (EFREU_v1c01630).
Step 5: 2-Phospho-D-glycerate <=> Phosphoenolpyruvate. 2-Phospho-D-glycerate <=> Phosphoenolpyruvate + H2O (R00658, EC 4.2.1.11). Catalysed by enolase 1/2/3: eno (EFREU_v1c01840).
Step 6: Phosphoenolpyruvate => Pyruvate. ATP + Pyruvate <=> ADP + Phosphoenolpyruvate (R00200, EC 2.7.1.40). Catalysed by pyruvate kinase: pyk (EFREU_v1c01870).

[Pentose phosphate pathway, non-oxidative phase, fructose-6P => ribose-5P (module M00007, partly present)]
Step 1: D-Fructose 6-phosphate + D-Glyceraldehyde 3-phosphate <=> D-Erythrose 4-phosphate + D-Xylulose 5-phosphate (R01067, EC 2.2.1.1). Catalysed by transketolase: tkt (EFREU_v1c03260).
Step 2: D-Erythrose 4-phosphate + D-Fructose 6-phosphate <=> Sedoheptulose 7-phosphate + D-Glyceraldehyde 3-phosphate. Reaction R08575. No gene is listed for this step.
Step 3: Sedoheptulose 7-phosphate + D-Glyceraldehyde 3-phosphate <=> D-Ribose 5-phosphate + D-Xylulose 5-phosphate (R01641, EC 2.2.1.1). Catalysed by transketolase: tkt.
Step 4: D-Xylulose 5-phosphate <=> D-Ribulose 5-phosphate. D-Ribulose 5-phosphate <=> D-Xylulose 5-phosphate (R01529, EC 5.1.3.1). Catalysed by ribulose-phosphate 3-epimerase: rpe (EFREU_v1c02360).
Step 5: D-Ribulose 5-phosphate <=> D-Ribose 5-phosphate. D-Ribose 5-phosphate <=> D-Ribulose 5-phosphate (R01056, EC 5.3.1.6). Catalysed by ribose 5-phosphate isomerase B: rpiB (EFREU_v1c06580).

[Formaldehyde assimilation, ribulose monophosphate pathway (module M00345, partly present)]
Step 1: D-Ribulose 5-phosphate + Formaldehyde <=> D-arabino-Hex-3-ulose 6-phosphate. Reaction R05338. No gene is listed for this step.
Step 2: D-arabino-Hex-3-ulose 6-phosphate <=> D-Fructose 6-phosphate. Reaction R05339. No gene is listed for this step.
Step 3: D-Fructose 6-phosphate <=> D-Fructose 1,6-bisphosphate. ATP + D-Fructose 6-phosphate <=> ADP + D-Fructose 1,6-bisphosphate (R00756, EC 2.7.1.11). Catalysed by 6-phosphofructokinase 1: pfkA (EFREU_v1c01860).
Step 4: D-Fructose 1,6-bisphosphate <=> D-Glyceraldehyde 3-phosphate. D-Fructose 1,6-bisphosphate <=> Glycerone phosphate + D-Glyceraldehyde 3-phosphate (R01068, EC 4.1.2.13). Catalysed by fructose-bisphosphate aldolase, class II: fbaA (EFREU_v1c00860).

[Further reactions]
  N-Succinyl-LL-2,6-diaminoheptanedioate => LL-2,6-Diaminoheptanedioate. N-Succinyl-LL-2,6-diaminoheptanedioate + H2O <=> Succinate + LL-2,6-Diaminoheptanedioate (R02734, EC 3.5.1.18). Catalysed by succinyl-diaminopimelate desuccinylase: EFREU_v1c05270.
  L-Cystathionine => L-Homocysteine. L-Cystathionine + H2O <=> L-Homocysteine + Ammonia + Pyruvate (R01286, EC 4.4.1.13). Catalysed by cysteine-S-conjugate beta-lyase: patB (EFREU_v1c03180), patB (EFREU_v1c03990).
  L-Methionine => S-Adenosyl-L-methionine. Orthophosphate + Diphosphate + S-Adenosyl-L-methionine <=> ATP + L-Methionine + H2O (R00177, EC 2.5.1.6). Catalysed by S-adenosylmethionine synthetase: metK (EFREU_v1c02140).
  S-Adenosyl-L-homocysteine => S-Ribosyl-L-homocysteine. S-Adenosyl-L-homocysteine + H2O <=> S-Ribosyl-L-homocysteine + Adenine (R00194, EC 3.2.2.9). Catalysed by adenosylhomocysteine nucleosidase: mtn (EFREU_v1c04360).
  Carbamoyl phosphate + L-Ornithine => L-Citrulline. Carbamoyl phosphate + L-Ornithine <=> Orthophosphate + L-Citrulline (R01398, EC 2.1.3.3). Catalysed by ornithine carbamoyltransferase: arcB (EFREU_v1c00540).
  (S)-1-Pyrroline-5-carboxylate => L-Proline. L-Proline + NADP+ <=> (S)-1-Pyrroline-5-carboxylate + NADPH + H+ (R01251, EC 1.5.1.2). Catalysed by pyrroline-5-carboxylate reductase: proC (EFREU_v1c06890).
  D-Ribose 5-phosphate => 5-Phospho-alpha-D-ribose 1-diphosphate. ATP + D-Ribose 5-phosphate <=> AMP + 5-Phospho-alpha-D-ribose 1-diphosphate (R01049, EC 2.7.6.1). Catalysed by ribose-phosphate pyrophosphokinase: prsA (EFREU_v1c00440).
  Glycine <=> L-Serine. 5,10-Methylenetetrahydrofolate + Glycine + H2O <=> Tetrahydrofolate + L-Serine (R00945, EC 2.1.2.1). Catalysed by glycine hydroxymethyltransferase: glyA (EFREU_v1c06570).
  (S)-1-Pyrroline-5-carboxylate => L-Proline. L-Proline + NAD+ <=> (S)-1-Pyrroline-5-carboxylate + NADH + H+ (R01248, EC 1.5.1.2). Catalysed by pyrroline-5-carboxylate reductase: proC.

[Modules complete in this genome]
  Glycolysis, core module involving three-carbon compounds (M00002)
  PRPP biosynthesis, ribose-5P => PRPP (M00005)
